One subsystem of SRR9219934.asm1 (Gibbons-Lab/2021_microbiome_course_data), a genome-scale metabolic model of an organism or community that the file does not name: 8 reactions and 11 genes.
The model file names no subsystems; reactions are grouped by the subsystem or pathway that their identifiers have in BiGG, VMH, KEGG or MetaCyc, so a group may be only a fragment of its pathway.

- Isocitrate => Glyoxylate + Succinate in the cytosol. Isocitrate lyase (EC 4.1.3.1), encoded by k141_75_4. Rhea 13245, 13246; KEGG R00479; MetaNetX MNXR100789.
- Acetyl-CoA + Glyoxylate + H2O => CoA + H+ + L-Malate in the cytosol. Malate synthase (EC 2.3.3.9), encoded by k141_6_36 or k141_75_3. Rhea 18181, 18182; KEGG R00472; MetaNetX MNXR101347.
- L-Malate + NAD+ => CO2 + NADH + Pyruvate in the cytosol. Malic enzyme (NAD) (EC 1.1.1.38, 1.1.1.39), encoded by k141_170_46 or k141_22_15. Rhea 12653, 12654; KEGG R00214; MetaNetX MNXR101446.
- L-Malate + NADP+ => CO2 + NADPH + Pyruvate in the cytosol. Malic enzyme (NADP) (EC 1.1.1.40), encoded by k141_170_46 or k141_22_15. Rhea 18253, 18254; KEGG R00216; MetaNetX MNXR101443.
- H2O + Diphosphate => H+ + 2 Phosphate in the cytosol. Inorganic diphosphatase (EC 3.6.1.1), encoded by k141_165_215 or k141_165_255 or k141_170_6 or k141_35_46. Rhea 24576, 24577; KEGG R00004; MetaNetX MNXR100808.
- H2O + Inorganic triphosphate => H+ + Phosphate + Diphosphate in the cytosol. Inorganic triphosphatase (EC 3.6.1.25), encoded by k141_165_255 or k141_170_6. Rhea 14157, 14158; KEGG R00138; MetaNetX MNXR103069.
- CO2 + H2O + Phosphoenolpyruvate => H+ + Oxaloacetate + Phosphate in the cytosol. Phosphoenolpyruvate carboxylase (EC 4.1.1.31), encoded by k141_2_126. Rhea 23072, 23073; KEGG R00345; MetaNetX MNXR103096.
- ATP + Oxaloacetate => ADP + CO2 + Phosphoenolpyruvate in the cytosol. Phosphoenolpyruvate carboxykinase (EC 4.1.1.49), encoded by k141_39_154. Rhea 18617, 18618; KEGG R00341; MetaNetX MNXR103099.

Subsystem: Anaplerotic Reactions